# Acarbose and validamycin biosynthesis - Microbulbifer sp. YPW1
KEGG pathway micy00525
Organism: Microbulbifer sp. YPW1 (Prokaryotes > Bacteria > other Gammaproteobacteria > Microbulbifer)
Derived from the reference map by orthology, which does not show that the pathway is active here.
Only part of this genome's gene assignments is listed here.
Class: Metabolism > Biosynthesis of other secondary metabolites

Reactions
* D-Glucose 1-phosphate => dTDP-glucose. dTTP + D-Glucose 1-phosphate <=> Diphosphate + dTDP-glucose (R02328, EC 2.7.7.24). Catalysed by glucose-1-phosphate thymidylyltransferase: rfbA (HUW35_01790).
* dTDP-glucose => dTDP-4-oxo-6-deoxy-D-glucose. dTDP-glucose <=> dTDP-4-oxo-6-deoxy-D-glucose + H2O (R06513, EC 4.2.1.46). Catalysed by dTDP-glucose 4,6-dehydratase: rfbB (HUW35_01775).
